Skeletal Muscle ['T1(81414)'] (ACabbia/tissueModels-distance): Purine metabolism
Organism: an organism or community that the file does not name
5 reactions and 7 genes.
The model file names no subsystems; reactions are grouped by the subsystem or pathway that their identifiers have in BiGG, VMH, KEGG or MetaCyc, so a group may be only a fragment of its pathway.

- adenosine + ATP(4-) -> ADP(3-) + AMP(2-) + H+ in the mitochondrion. adenosine kinase, mitochondrial (EC 2.7.1.20, 2.7.1.74), no gene assigned.
- AMP(2-) + ATP(4-) <-> 2 ADP(3-) in the mitochondrion. adenylate kinase, mitochondrial (EC 2.7.4.3), encoded by HGNC:362 or HGNC:363.
- ATP(4-) + 2'-deoxyadenosine -> ADP(3-) + dAMP(2-) + H+ in the cytoplasm. deoxyadenosine kinase (EC 2.7.1.145, 2.7.1.74, 2.7.1.76), no gene assigned.
- ATP(4-) + IDP(3-) <-> ADP(3-) + ITP(3-) in the cytoplasm. nucleoside-diphosphate kinase (ATP:IDP) (EC 2.7.4.6), encoded by HGNC:20461 or HGNC:20567 or (HGNC:7849 and HGNC:7850) or HGNC:7851.
- ATP(4-) + dUDP(3-) <-> ADP(3-) + dUTP in the nucleus. nucleoside-diphosphate kinase (ATP:dUDP), nuclear (EC 2.7.4.6), encoded by HGNC:7849 and HGNC:7850.